ATP-driven transport in an organism or community that the file does not name
Subsystem of SRR9275272.asm1 (Gibbons-Lab/2021_microbiome_course_data), a genome-scale metabolic model of an organism or community that the file does not name. It holds 10 reactions and 7 genes.
The model file names no subsystems; reactions are grouped by the subsystem or pathway that their identifiers have in BiGG, VMH, KEGG or MetaCyc, so a group may be only a fragment of its pathway.

1. L-arginine transport via ABC system, EC 3.6.3.21
   L-Arginine [extracellular space] + ATP [cytosol] + H2O [cytosol] → ADP [cytosol] + L-Arginine [cytosol] + H+ [cytosol] + Phosphate [cytosol]
   Genes: k141_20_56 or k141_46_136 or k141_46_200 or k141_46_215

2. L-asparagine transport via ABC system
   L-Asparagine [extracellular space] + ATP [cytosol] + H2O [cytosol] → ADP [cytosol] + L-Asparagine [cytosol] + H+ [cytosol] + Phosphate [cytosol]
   Genes: k141_20_56 or k141_46_200 or k141_46_215

3. Glycine transport via ABC system
   ATP [cytosol] + Glycine [extracellular space] + H2O [cytosol] → ADP [cytosol] + Glycine [cytosol] + H+ [cytosol] + Phosphate [cytosol]
   Genes: k141_20_56 or k141_46_200 or k141_46_215

4. L-lysine transport via ABC system, EC 3.6.3.21
   ATP [cytosol] + H2O [cytosol] + L-Lysine [extracellular space] → ADP [cytosol] + H+ [cytosol] + L-Lysine [cytosol] + Phosphate [cytosol]
   Genes: k141_20_56 or k141_46_200 or k141_46_215

5. NAabc
   ATP [cytosol] + H2O [cytosol] + Sodium [extracellular space] → ADP [cytosol] + H+ [cytosol] + Sodium [cytosol] + Phosphate [cytosol]
   Genes: k141_24_29 or k141_85_194

6. PHEabc
   ATP [cytosol] + H2O [cytosol] + L-Phenylalanine [extracellular space] → ADP [cytosol] + H+ [cytosol] + L-Phenylalanine [cytosol] + Phosphate [cytosol]
   Genes: k141_20_56 or k141_46_200 or k141_46_215

7. L-serine transport via ABC system
   ATP [cytosol] + H2O [cytosol] + L-Serine [extracellular space] → ADP [cytosol] + H+ [cytosol] + Phosphate [cytosol] + L-Serine [cytosol]
   Genes: k141_20_56 or k141_46_200 or k141_46_215

8. L-threonine transport via ABC system
   ATP [cytosol] + H2O [cytosol] + L-Threonine [extracellular space] → ADP [cytosol] + H+ [cytosol] + Phosphate [cytosol] + L-Threonine [cytosol]
   Genes: k141_20_56 or k141_46_200 or k141_46_215 or k141_52_8

9. TRPabc
   ATP [cytosol] + H2O [cytosol] + L-Tryptophan [extracellular space] → ADP [cytosol] + H+ [cytosol] + Phosphate [cytosol] + L-Tryptophan [cytosol]
   Genes: k141_20_56 or k141_46_200 or k141_46_215

10. TYRabc
   ATP [cytosol] + H2O [cytosol] + L-Tyrosine [extracellular space] → ADP [cytosol] + H+ [cytosol] + Phosphate [cytosol] + L-Tyrosine [cytosol]
   Genes: k141_20_56 or k141_46_200 or k141_46_215